One subsystem of AGORA2 Staphylococcus epidermidis NIHLM015, a genome-scale metabolic model of Staphylococcus epidermidis NIHLM015, version 2.01: 69 reactions and 50 genes.

reaction | equation | compartment | EC | gene rule | PMID
2,3-Cyclic UMP 3-nucleotidohydrolase | 2,3-cyclic UMP(1-) + H2O => 3-UMP(2-) + H+ | cytosol | 3.1.4.16 | HMPREF9978_RS01830 or HMPREF9978_RS09485 | -
2,3-Cyclic CMP 3-nucleotidohydrolase | 2,3-Cyclic CMP + H2O => 3-cmp + H+ | cytosol | 3.1.4.16 | HMPREF9978_RS09485 or HMPREF9978_RS01830 | -
2,3-Cyclic AMP 3-nucleotidohydrolase | 2,3-Cyclic AMP + H2O => 3-AMP(2-) + H+ | cytosol | 3.1.4.16 | HMPREF9978_RS01830 or HMPREF9978_RS09485 | -
2,3-Cyclic GMP 3-nucleotidohydrolase | 2,3-Cyclic GMP + H2O => 3-GMP + H+ | cytosol | 3.1.4.16 | HMPREF9978_RS01830 or HMPREF9978_RS09485 | -
Adenylate Kinase | AMP + ATP <=> 2 ADP | cytosol | 2.7.4.3 | 979216.3.1519_17.peg | -
adenylate kinase (Inorganic triphosphate) | AMP + triphosphate(5-) <=> ADP + Diphosphate | cytosol | 2.7.4.3 | WP_002447334.1 or HMPREF9978_RS03840 | -
Adentylate Kinase (GTP) | AMP + GTP <=> ADP + GDP | cytosol | 2.7.4.10, 2.7.4.4 | 979216.3.1519_17.peg | -
Adenylate Cyclase | ATP => 3,5-cyclic AMP(1-) + Diphosphate | cytosol | 4.6.1.1 | (WP_002491624.1 or HMPREF9978_RS09580) or (WP_002491624.1 or HMPREF9978_RS09580) | -
Adenosine Kinase | Adenosine + ATP => ADP + AMP + H+ | cytosol | 2.7.1.20, 2.7.1.74 | WP_001830774.1 or HMPREF9978_RS06255 | -
ADPribose Diphosphatase | ADPribose + H2O => AMP + 2 H+ + alpha-D-Ribose 5-phosphate | cytosol | 3.6.1.13 | WP_002490956.1 or HMPREF9978_RS07115 | -
3, 5-Bisphosphate Nucleotidase | H2O + adenosine 3,5-bismonophosphate(4-) => AMP + phosphate | cytosol | 3.1.3.7, 3.1.3.97 | - | -
ATPcytidine 5-Phosphotransferase | ATP + Cytidine => ADP + CMP + H+ | cytosol | 2.7.1.213, 2.7.1.48 | HMPREF9978_RS06580 or WP_002446596.1 | -
cytidine kinase (GTP) | Cytidine + GTP => CMP + GDP + H+ | cytosol | 2.7.1.213, 2.7.1.48 | HMPREF9978_RS06580 or WP_002446596.1 | -
Cytidylate Kinase (CMP) | ATP + CMP <=> ADP + CDP | cytosol | 2.7.4.14, 2.7.4.25 | HMPREF9978_RS07195 or WP_002457691.1 | -
adenylate kinase (CTP) | AMP + CTP <=> ADP + CDP | cytosol | - | 979216.3.1519_17.peg | -
Nucleoside-Diphosphate Kinase (ATP:CDP) | ATP + CDP <=> ADP + CTP | cytosol | 2.7.4.6 | HMPREF9978_RS07235 or ndk [WP_001831235.1] | -
ribonucleoside-triphosphate reductase (CTP) | CTP + Reduced thioredoxin => dCTP + H2O + Oxidized thioredoxin | cytosol | 1.17.4.2 | HMPREF9978_RS02160 | -
adenylate kinase (dCTP) | AMP + dCTP <=> ADP + dCDP | cytosol | - | 979216.3.1519_17.peg | -
Cytidylate Kinase (dCMP) | ATP + dCMP <=> ADP + dCDP | cytosol | 2.7.4.13, 2.7.4.14, 2.7.4.25 | HMPREF9978_RS07195 or WP_002457691.1 | -
Nucleoside-Diphosphate Kinase (ATP:dCDP) | ATP + dCDP <=> ADP + dCTP | cytosol | 2.7.4.6 | HMPREF9978_RS07235 or ndk [WP_001831235.1] | -
Ribonucleoside-Diphosphate Reductase (CDP) | CDP + Reduced thioredoxin => dCDP + H2O + Oxidized thioredoxin | cytosol | 1.17.4.1 | HMPREF9978_RS10395 and HMPREF9978_RS10400 and HMPREF9978_RS10390 | -
Deoxyadenosine Kinase | ATP + 2-deoxyadenosine => ADP + dAMP(2-) + H+ | cytosol | 2.7.1.145, 2.7.1.74, 2.7.1.76 | (HMPREF9978_RS11245 or WP_002456016.1 or HMPREF9978_RS11250) and (HMPREF9978_RS11250 or HMPREF9978_RS11245) | -
ATP:AMP Phosphotransferase Ec:2.7.4.11 | ATP + dAMP(2-) <=> ADP + dADP | cytosol | 2.7.4.11 | HMPREF9978_RS03840 or WP_002447334.1 | -
adenylate kinase (dATP) | AMP + dATP <=> ADP + dADP | cytosol | - | 979216.3.1519_17.peg | -
guanylate kinase (GMPdATP) | dATP + GMP <=> dADP + GDP | cytosol | 2.7.4.8 | WP_002446251.1 or HMPREF9978_RS08485 | -
Nucleoside-Diphosphate Kinase (ATP:dADP) | ATP + dADP <=> ADP + dATP | cytosol | 2.7.4.6 | HMPREF9978_RS07235 or ndk [WP_001831235.1] | -
Deoxyuridine Kinase (ATP:Deoxyuridine) | ATP + Deoxyuridine => ADP + dUMP + H+ | cytosol | 2.7.1.145, 2.7.1.21 | (HMPREF9978_RS04535 or WP_002447798.1) or WP_001830609.1 | -
Thymidylate Synthase | dUMP + 5,10-Methylenetetrahydrofolate => 7,8-Dihydrofolate + dTMP | cytosol | 2.1.1.45 | 979216.3.834_20.peg | -
DTMP Kinase | ATP + dTMP => ADP + dTDP | cytosol | 2.7.4.12, 2.7.4.13, 2.7.4.9 | HMPREF9978_RS04095 or WP_002475382.1 | -
adenylate kinase (dTTP) | AMP + dTTP <=> ADP + dTDP | cytosol | - | 979216.3.1519_17.peg | -
Nucleoside-Diphosphate Kinase (ATP:dTDP) | ATP + dTDP <=> ADP + dTTP | cytosol | 2.7.4.6 | HMPREF9978_RS07235 or ndk [WP_001831235.1] | -
ATP:dUMP Phosphotransferase | ATP + dUMP <=> ADP + dUDP | cytosol | 3.2.1.18 | (HMPREF9978_RS08485 or WP_002446251.1) or WP_002475382.1 | -
adenylate kinase (dUTP) | AMP + dUTP <=> ADP + dUDP | cytosol | - | 979216.3.1519_17.peg | -
Nucleoside-Diphosphate Kinase (ATP:dUDP) | ATP + dUDP <=> ADP + dUTP | cytosol | 2.7.4.6 | HMPREF9978_RS07235 or ndk [WP_001831235.1] | -
Deoxyuridine Phosphorylase | Deoxyuridine + phosphate <=> 2-Deoxy-D-ribose 1-phosphate + uracil | cytosol | 2.4.2.1, 2.4.2.2, 2.4.2.3, 2.4.2.4 | HMPREF9978_RS04440 or (WP_002491189.1 or HMPREF9978_RS04450) or WP_002447810.1 | -
Guanosine ribohydrolase | Guanosine + H2O => Guanine + D-ribose | cytosol | 3.2.2.1 | HMPREF9978_RS09120 | -
Inosine hydrolase | H2O + Inosine => Hypoxanthine + D-ribose | cytosol | 3.2.2.8 | HMPREF9978_RS09120 or WP_002446654.1 | -
Nucleoside-Diphosphate Kinase (ATP:GDP) | ATP + GDP <=> ADP + GTP | cytosol | 2.7.4.6 | HMPREF9978_RS07235 or ndk [WP_001831235.1] | -
Nucleoside-Diphosphate Kinase (ATP:DIDP) | ATP + dIDP <=> ADP + dITP(4-) | cytosol | 2.7.4.6 | ndk [WP_001831235.1] | -
Nucleoside-Diphosphate Kinase (ATP:UDP) | ATP + UDP <=> ADP + UTP | cytosol | 2.7.4.6 | 979216.3.868_16.peg | -
CTP Synthase (NH3) | ATP + Ammonium + UTP => ADP + CTP + 2 H+ + phosphate | cytosol | 6.3.4.2 | HMPREF9978_RS04500 or (WP_002491158.1 or HMPREF9978_RS09730) | -
UTPcytidine 5-phosphotransferase | Cytidine + UTP => CMP + H+ + UDP | cytosol | 2.7.1.48 | HMPREF9978_RS06580 or WP_002446596.1 | -
ribonucleoside-triphosphate reductase (UTP) | Reduced thioredoxin + UTP => dUTP + H2O + Oxidized thioredoxin | cytosol | 1.17.4.2 | HMPREF9978_RS02160 | -
Uridine triphosphate:AMP phosphotransferase | AMP + UTP <=> ADP + UDP | cytosol | 2.7.4.10 | 979216.3.1519_17.peg | -
ATP:nucleoside-phosphate phosphotransferase | ATP + Nucleoside phosphate <=> ADP + Nucleoside diphosphate | cytosol | - | WP_002446251.1 or HMPREF9978_RS08485 | -
Purine-Nucleoside Phosphorylase (Adenosine) | Adenosine + phosphate <=> Adenine + alpha-D-Ribose 1-phosphate | cytosol | 2.4.2.1 | HMPREF9978_RS04440 or WP_002447810.1 | -
Purine-Nucleoside Phosphorylase (Xanthosine) | phosphate + xanthosine <=> alpha-D-Ribose 1-phosphate + Xanthine | cytosol | 2.4.2.-, 2.4.2.1 | HMPREF9978_RS04440 or WP_002447810.1 | -
Ribonucleoside-Diphosphate Reductase (ADP) | ADP + Reduced thioredoxin => dADP + H2O + Oxidized thioredoxin | cytosol | 1.17.4.1 | HMPREF9978_RS10395 and HMPREF9978_RS10400 and HMPREF9978_RS10390 | -
Ribonucleoside-Diphosphate Reductase (GDP) | GDP + Reduced thioredoxin => dGDP + H2O + Oxidized thioredoxin | cytosol | 1.17.4.1 | HMPREF9978_RS10395 and HMPREF9978_RS10400 and HMPREF9978_RS10390 | -
adenylate kinase (dGTP) | AMP + dGTP <=> ADP + dGDP | cytosol | - | 979216.3.1519_17.peg | -
Deoxyguanylate Kinase (dGMP:ATP) | ATP + dGMP <=> ADP + dGDP | cytosol | 2.7.4.12, 2.7.4.13, 2.7.4.8 | (HMPREF9978_RS08485 or WP_002446251.1) or (WP_002446251.1 or HMPREF9978_RS08485) | -
Nucleoside-Diphosphate Kinase (ATP:dGDP) | ATP + dGDP <=> ADP + dGTP | cytosol | 2.7.4.6 | HMPREF9978_RS07235 or ndk [WP_001831235.1] | -
Ribonucleoside-Diphosphate Reductase (UDP) | Reduced thioredoxin + UDP => dUDP + H2O + Oxidized thioredoxin | cytosol | 1.17.4.1 | HMPREF9978_RS10395 and HMPREF9978_RS10390 and HMPREF9978_RS10400 | -
ribonucleoside-triphosphate reductase (ATP) | ATP + Reduced thioredoxin => dATP + H2O + Oxidized thioredoxin | cytosol | 1.17.4.2 | HMPREF9978_RS02160 | -
ribonucleoside-triphosphate reductase (GTP) | GTP + Reduced thioredoxin => dGTP + H2O + Oxidized thioredoxin | cytosol | 1.17.4.2 | HMPREF9978_RS02160 | -
Sulfate Adenylyltransferase | ATP + H+ + sulfate => 5-adenylyl sulfate(2-) + Diphosphate | cytosol | 2.7.7.4 | 979216.3.1766_4.peg or 979216.3.1768_11.peg | -
Adenylyl-Sulfate Kinase | 5-adenylyl sulfate(2-) + ATP => ADP + H+ + Phosphoadenosine phosphosulfate | cytosol | 2.7.1.25 | 979216.3.1871.peg | -
Thymidine Kinase (ATP:Thymidine) | ATP + Thymidine => ADP + dTMP + H+ | cytosol | 2.7.1.145, 2.7.1.21 | (HMPREF9978_RS04535 or WP_002447798.1) or WP_001830609.1 | -
UMP Kinase | ATP + UMP <=> ADP + UDP | cytosol | 2.7.4.14, 2.7.4.22, 2.7.4.4 | (HMPREF9978_RS03840 or WP_002447334.1) or (HMPREF9978_RS08485 or WP_002446251.1) | -
ATP:Deoxyguanosine 5-Phosphotransferase | ATP + Deoxyguanosine => ADP + dGMP + H+ | cytosol | 2.7.1.113 | ((HMPREF9978_RS11245 or HMPREF9978_RS11250) and (HMPREF9978_RS11245 or WP_002456016.1 or HMPREF9978_RS11250)) or (HMPREF9978_RS11245 or WP_002456016.1 or HMPREF9978_RS11250) | -
Guanosine Aminohydrolase | Guanosine + H2O + H+ <=> Ammonium + xanthosine | cytosol | 3.5.4.15 | HMPREF9978_RS01800 | -
Xanthosine hydrolase | H2O + xanthosine => D-ribose + Xanthine | cytosol | 3.2.2.8 | HMPREF9978_RS09120 | -
Adenylosuccinate Synthase | L-aspartate + GTP + IMP => N6-(1,2-Dicarboxyethyl)-AMP + GDP + 2 H+ + phosphate | cytosol | 6.3.4.4 | 979216.3.2161.peg | -
ITPcytidine 5-phosphotransferase | Cytidine + ITP(3-) => CMP + H+ + IDP(3-) | cytosol | 2.7.4.14 | HMPREF9978_RS07195 or WP_002457691.1 | -
Nucleoside-Diphosphate Kinase (ATP:IDP) | ATP + IDP(3-) <=> ADP + ITP(3-) | cytosol | 2.7.4.6 | HMPREF9978_RS07235 or ndk [WP_001831235.1] | -
Guanylate Kinase (GMP:ATP) | ATP + GMP <=> ADP + GDP | cytosol | 2.7.4.8 | (HMPREF9978_RS08485 or WP_002446251.1) or (WP_002446251.1 or HMPREF9978_RS08485) | -
GMP Reductase | GMP + 2 H+ + NADPH => IMP + NADP+ + Ammonium | cytosol | 1.7.1.7 | 979216.3.740.peg | -
IMP Dehydrogenase | H2O + IMP + NAD+ => H+ + NADH + Xanthosine 5-phosphate | cytosol | 1.1.1.205 | 979216.3.2267_19.peg | -
GMP Synthase | ATP + L-glutamine + H2O + Xanthosine 5-phosphate => AMP + L-glutamate + GMP + 2 H+ + Diphosphate | cytosol | 6.3.5.2 | 979216.3.2266_17.peg | -

Subsystem: Nucleotide interconversion